A KEGG organism pathway
Organism: Weissella ceti WS105 (Prokaryotes > Bacteria > Bacilli > Weissella)
The steps and any description are KEGG's general ones. This genome's genes are matched to them by orthology.

Reactions:
Malonyl-CoA + Acyl-carrier protein => Malonyl-[acyl-carrier protein]. Malonyl-CoA + Acyl-carrier protein <=> CoA + Malonyl-[acyl-carrier protein] (R01626, EC 2.3.1.39). Catalysed by [acyl-carrier-protein] S-malonyltransferase: WS105_0563.
Apo-[acyl-carrier protein] => Acyl-carrier protein. CoA + Apo-[acyl-carrier protein] <=> Adenosine 3',5'-bisphosphate + Acyl-carrier protein (R01625, EC 2.7.8.7). Catalysed by holo-[acyl-carrier protein] synthase: WS105_0064.

Other genes on the map:
WS105_0330: Acyl carrier protein [K02078]
WS105_0566: Acyl carrier protein [K02078]

This pathway is Mycolic acid biosynthesis - Weissella ceti WS105.
KEGG pathway wci00074
Class: Metabolism > Lipid metabolism

Mycolic acids are alpha-alkyl, beta-hydroxy long-chain fatty acids, which are essential components of the cell walls of mycobacteria and related bacteria such as Nocardia and Rhodococcus. The structures of mycolic acids are composed of a meromycolic chain and an alpha-branch. Functional groups and carbon chain lengths vary depending on the genus, species and strain levels of bacteria. Corynebacteria also synthesize mycolic acids, called corynomycolic acids, which are shorter and less modified than mycobacterial mycolic acids. In mycobacteria, the biosynthetic pathway starts with de novo synthesis and elongation of fatty acids by FAS I and FAS II, respectively. FAS II products undergo further elongation, desaturation and modification to produce meromycolic acids, while carboxylation of very-long-chain acyl-CoA further elongated by FAS I yields carboxyacyl-CoA (alpha-branch). Mycolic beta-ketoester formed by condensation of the activated meromycolic chain and the carboxylated acyl chain, upon reduction, leads to the mature mycolate, TMM (trehalose monomycolate). Mycolyltransferase (Ag85) then catalyzes the transfer of a mycolate from TMM to the cell wall arabinogalactan and to other TMMs to form mAGP and TDM (trehalose dimycolate), respectively.
